Transport, Inner Membrane in Flavobacterium columnare ATCC 49512
Subsystem of KBase model GCF_000240075.2, a genome-scale metabolic model of Flavobacterium columnare ATCC 49512. It holds 4 reactions and 4 genes.
The model file names no subsystems; reactions are grouped by the subsystem or pathway that their identifiers have in BiGG, VMH, KEGG or MetaCyc, so a group may be only a fragment of its pathway.

reaction | equation | compartment | EC | gene rule | PMID
rxn10147_c0: Cob(1)alamin transport via ABC system | H2O [cytosol] + ATP [cytosol] + Cbl [extracellular space] => ADP [cytosol] + Phosphate [cytosol] + H+ [cytosol] + Cbl [cytosol] | several | 3.6.3.33 | FCOL_RS05250 and FCOL_RS05245 | -
rxn05680_c0: Xanthosine transport via proton symport | H+ [extracellular space] + Xanthosine [extracellular space] <=> H+ [cytosol] + Xanthosine [cytosol] | several | - | FCOL_RS00310 | -
rxn05618_c0: manganese transport in via proton symport | Mn2+ [extracellular space] + H+ [extracellular space] => Mn2+ [cytosol] + H+ [cytosol] | several | 2.A.55.-.- | FCOL_RS09645 | -
rxn05226_c0: D-glucose transport via PEP:Pyr PTS | D-Glucose [extracellular space] + Phosphoenolpyruvate [cytosol] => Pyruvate [cytosol] + D-glucose-6-phosphate [cytosol] | several | - | - | -